One subsystem of AGORA2 Salmonella enterica subsp enterica serovar Typhimurium str STm12, a genome-scale metabolic model of Salmonella enterica subsp enterica serovar Typhimurium str STm12, version 2.01: 23 reactions and 40 genes.

reaction | equation | compartment | EC | gene rule | PMID
aconitase (half-reaction A, Citrate hydro-lyase) | Citrate ⇌ cis-Aconitate + Water | cytosol | 4.2.1.3 | B580_RS42020 or (B580_RS40220 and (WP_000099475.1 or B580_RS40220)) | -
aconitase (half-reaction B, Isocitrate hydro-lyase) | cis-Aconitate + Water ⇌ Isocitrate | cytosol | 4.2.1.3 | B580_RS42020 or ((WP_000099475.1 or B580_RS40220) and B580_RS40220) | -
isocitrate dehydrogenase NAD irreversible | Isocitrate + Nicotinamide adenine dinucleotide → 2-Oxoglutarate + Carbon dioxide + Nicotinamide adenine dinucleotide - reduced | cytosol | - | - | -
2-oxoglutarate dehydrogenase | 2-Oxoglutarate + proton + Thiamine diphosphate → 3-Carboxy-1-hydroxypropyl-ThPP + Carbon dioxide | cytosol | 1.2.4.2 | 1218152.3.168_13.peg or 1218152.3.780_11.peg or 1218152.3.781_12.peg | -
3-Carboxy-1-hydroxypropyl-ThPP:lipoamide | 3-Carboxy-1-hydroxypropyl-ThPP + lipoamide ⇌ S-Succinyldihydrolipoamide + Thiamine diphosphate | cytosol | 1.2.4.2 | 1218152.3.168_13.peg or 1218152.3.780_11.peg or 1218152.3.781_12.peg | -
Isocitrate Dehydrogenase (NADP) | Isocitrate + Nicotinamide adenine dinucleotide phosphate → 2-Oxoglutarate + Carbon dioxide + Nicotinamide adenine dinucleotide phosphate - reduced | cytosol | 1.1.1.42 | 1218152.3.1213_7.peg | -
Isocitrate lyase | Isocitrate → glyoxylate + Succinate | cytosol | 4.1.3.1 | 1218152.3.4310_41.peg | -
succinate dehydrogenase | Flavin adenine dinucleotide oxidized + Succinate → Flavin adenine dinucleotide reduced + Fumarate | cytosol | - | - | -
fumarate reductase | Fumarate + Menaquinol 8 → Menaquinone 8 + Succinate | cytosol | 1.3.99.1 | 1218152.3.4484_26.peg or 1218152.3.4485_24.peg or 1218152.3.778_22.peg | -
succinate dehydrogenase (irreversible) (menaquinone8) | Menaquinone 8 + Succinate → Fumarate + Menaquinol 8 | cytosol | - | 1218152.3.4487_27.peg or 1218152.3.775_29.peg or 1218152.3.776_33.peg | -
fumarate reductase | 2-Demethylmenaquinol 8 + Fumarate → 2-Demethylmenaquinone 8 + Succinate | cytosol | 1.3.99.1 | 1218152.3.4484_26.peg or 1218152.3.4485_24.peg or 1218152.3.778_22.peg | -
succinate dehydrogenase (irreversible) | Ubiquinone-8 + Succinate → Fumarate + Ubiquinol-8 | cytosol | 1.3.5.2 | 1218152.3.4487_27.peg or 1218152.3.775_29.peg or 1218152.3.776_33.peg | -
fumarate reductase | Fumarate + Ubiquinol-8 → Ubiquinone-8 + Succinate | cytosol | 1.3.99.1 | - | -
succinyl-CoA synthetase (ADP-forming) | ATP + Coenzyme A + Succinate ⇌ ADP + hydrogenphosphate + Succinyl-CoA | cytosol | 6.2.1.5 | 1218152.3.782_21.peg or 1218152.3.783_20.peg | -
succinyl-CoA:enzyme N6-(dihydrolipoyl)lysine S-succinyltransferase, irreversible | dihydrolipoamide + Succinyl-CoA → S-Succinyldihydrolipoamide + Coenzyme A | cytosol | - | 1218152.3.168_13.peg or 1218152.3.780_11.peg or 1218152.3.781_12.peg | -
Fumarase | Fumarate + Water ⇌ L-malate | cytosol | 4.2.1.2 | 1218152.3.1448_34.peg or 1218152.3.1449_36.peg or 1218152.3.4439_35.peg or 1218152.3.4470_36.peg | -
Malate Dehydrogenase | L-malate + Nicotinamide adenine dinucleotide ⇌ proton + Nicotinamide adenine dinucleotide - reduced + Oxaloacetate | cytosol | 1.1.1.299, 1.1.1.37 | 1218152.3.3477_38.peg | -
ITP oxaloacetate carboxy lyase adding ITP phosphoenolpyruvate forming, irreversible | ITP(3-) + Oxaloacetate → Carbon dioxide + IDP(3-) + Phosphoenolpyruvate | cytosol | - | B580_RS45165 or WP_001541625.1 | -
Oxaloacetate synthase, reversible | Citrate + Coenzyme A + proton ⇌ Acetyl-CoA + Water + Oxaloacetate | cytosol | 2.3.3.1, 2.3.3.3, 4.1.3.7 | 1218152.3.774.peg | -
phosphoenolpyruvate carboxykinase | ATP + Oxaloacetate → ADP + Carbon dioxide + Phosphoenolpyruvate | cytosol | 4.1.1.49 | B580_RS44070 | -
malic enzyme (NAD) | L-malate + Nicotinamide adenine dinucleotide → Carbon dioxide + Nicotinamide adenine dinucleotide - reduced + Pyruvate | cytosol | 1.1.1.38 | B580_RS40925 or WP_000450511.1 | -
Citrate Lyase | Citrate → Acetate + Oxaloacetate | cytosol | 4.1.3.6 | (B580_RS41535 or B580_RS32615) or (B580_RS32620 or B580_RS41540) or (B580_RS41530 or B580_RS32610) | -
succinate dehyrdogenase | Flavin adenine dinucleotide reduced + Ubiquinone-8 ⇌ Flavin adenine dinucleotide oxidized + Ubiquinol-8 | cytosol | 1.3.99.1 | ((B580_RS32065 or WP_000775561.1 or B580_RS37895) and (B580_RS32060 or B580_RS37900)) or B580_RS32075 or B580_RS32070 | -

Genes: 1218152.3.168_13.peg, 1218152.3.780_11.peg, 1218152.3.781_12.peg, B580_RS42020, B580_RS40220, WP_000099475.1, B580_RS41535, B580_RS32615, B580_RS32620, B580_RS41540, B580_RS41530, B580_RS32610, 1218152.3.4484_26.peg, 1218152.3.4485_24.peg, 1218152.3.778_22.peg, 1218152.3.1448_34.peg, 1218152.3.1449_36.peg, 1218152.3.4439_35.peg, 1218152.3.4470_36.peg, 1218152.3.1213_7.peg, 1218152.3.4310_41.peg, 1218152.3.3477_38.peg, B580_RS40925, WP_000450511.1, B580_RS45165, WP_001541625.1, 1218152.3.774.peg, B580_RS44070, B580_RS32065, WP_000775561.1, B580_RS37895, B580_RS32060, B580_RS37900, B580_RS32075, B580_RS32070, 1218152.3.4487_27.peg, 1218152.3.775_29.peg, 1218152.3.776_33.peg, 1218152.3.782_21.peg, 1218152.3.783_20.peg

Subsystem: Citric acid cycle